# De Novo Triacylglycerol Biosynthesis TG(22:0/22:5(4Z,7Z,10Z,13Z,16Z)/20:3(8Z,11Z,14Z)) (SMP0036308, PW037210)

Organism: Homo sapiens
Category: Metabolic

## Summary
A triglyceride (TG, triacylglycerol, TAG, or triacylglyceride) is an ester derived from glycerol and three fatty acids. Triglycerides are the main constituents of body fat in humans and other animals, as well as vegetable fat. They are also present in the blood to enable the bidirectional transference of adipose fat and blood glucose from the liver, and are a major component of human skin oils. (Wikipedia) De novo biosynthesis of triglycerides is also known as the phosphatidic acid pathway, and it is mainly associated with the liver and adipose tissue. All membrane-localized enzymes are coloured dark green in the image. First, dihydroxyacetone phosphate (or glycerone phosphate) from glycolysis is used by the cytosolic enzyme glycerol-3-phosphate dehydrogenase [NAD(+)] to synthesize sn-glycerol 3-phosphate. Second, the mitochondrial outer membrane enzyme glycerol-3-phosphate acyltransferase esterifies an acyl-group to the sn-1 position of sn-glycerol 3-phosphate to form 1-acyl-sn-glycerol 3-phosphate (lysophosphatidic acid or LPA). The next three steps are localized to the endoplasmic reticulum membrane. The enzyme 1-acyl-sn-glycerol-3-phosphate acyltransferase converts LPA into phosphatidic acid (1,2-diacyl-sn-glycerol 3-phosphate) by esterifying an acyl-group to the sn-2 position of the glycerol backbone. Next, magnesium-dependent phosphatidate phosphatase catalyzes the conversion of phosphatidic acid into diacylglycerol. Last, the enzyme diacylglycerol O-acyltransferase synthesizes triacylglycerol from diacylglycerol and a fatty acyl-CoA.

## Proteins
Glycerol-3-phosphate acyltransferase 1, mitochondrial (GPAM, Q9HCL2); Glycerol-3-phosphate dehydrogenase [NAD(+)], cytoplasmic (GPD1, P21695); 1-acyl-sn-glycerol-3-phosphate acyltransferase alpha (AGPAT1, Q99943); Diacylglycerol O-acyltransferase 1 (DGAT1, O75907); Phosphatidate phosphatase LPIN1 (LPIN1, Q14693)

## Metabolites
Coenzyme A; DG(22:0/22:5(4Z,7Z,10Z,13Z,16Z)/0:0); Dihomo-gamma-Linolenoyl-CoA; Dihydroxyacetone phosphate; Docosanoyl-CoA; Glycerol 3-phosphate; Hydrogen Ion; LPA(22:0/0:0); NAD; NADH; Osbondoyl-CoA; PA(22:0/22:5(4Z,7Z,10Z,13Z,16Z)); Phosphate; TG(22:0/22:5(4Z,7Z,10Z,13Z,16Z)/20:3(8Z,11Z,14Z)); Water

## Reactions
1. NADH + Dihydroxyacetone phosphate + Hydrogen Ion => NAD + Glycerol 3-phosphate; catalyst: Glycerol-3-phosphate dehydrogenase [NAD(+)], cytoplasmic (GPD1)
2. Docosanoyl-CoA + Glycerol 3-phosphate => Coenzyme A + LPA(22:0/0:0); catalyst: Glycerol-3-phosphate acyltransferase 1, mitochondrial (GPAM)
3. Osbondoyl-CoA + LPA(22:0/0:0) => Coenzyme A + PA(22:0/22:5(4Z,7Z,10Z,13Z,16Z)); catalyst: 1-acyl-sn-glycerol-3-phosphate acyltransferase alpha (AGPAT1)
4. Water + PA(22:0/22:5(4Z,7Z,10Z,13Z,16Z)) => DG(22:0/22:5(4Z,7Z,10Z,13Z,16Z)/0:0) + Phosphate; catalyst: Phosphatidate phosphatase LPIN1 (LPIN1)
5. DG(22:0/22:5(4Z,7Z,10Z,13Z,16Z)/0:0) + Dihomo-gamma-Linolenoyl-CoA => Coenzyme A + TG(22:0/22:5(4Z,7Z,10Z,13Z,16Z)/20:3(8Z,11Z,14Z)); catalyst: Diacylglycerol O-acyltransferase 1 (DGAT1)

## Linked pathways
Glycolysis via Dihydroxyacetone phosphate

## References
PMID 18238778, PMID 21873652, PMID 16214399, PMID 8944226, PMID 24549054, PMID 7772607, PMID 14702039, PMID 17974005